Glyoxylate and dicarboxylate metabolism in an organism or community that the file does not name
Subsystem of C3M06 (sirno/niche_expansion_data), a genome-scale metabolic model of an organism or community that the file does not name. It holds 3 reactions and 8 genes.
The model file names no subsystems; reactions are grouped by the subsystem or pathway that their identifiers have in BiGG, VMH, KEGG or MetaCyc, so a group may be only a fragment of its pathway.

- Glycolate + O2 → Glyoxylate + Hydrogen peroxide in the cytosol. Glycolate oxidase (EC 1.1.3.15), encoded by SEED_fig_6666666_289278_peg_3726 or SEED_fig_6666666_289278_peg_958 or (SEED_fig_6666666_289278_peg_1268 and SEED_fig_6666666_289278_peg_1269 and SEED_fig_6666666_289278_peg_1271).
- Glyoxylate + H2O + Nicotinamide adenine dinucleotide → 2 H+ + Nicotinamide adenine dinucleotide - reduced + Oxalate in the cytosol. Glyoxylate oxidase, encoded by SEED_fig_6666666_289278_peg_2050 or SEED_fig_6666666_289278_peg_4697.
- Glycine + H2O + O2 → Glyoxylate + Hydrogen peroxide + Ammonium in the cytosol. Glycine oxidase (EC 1.4.3.19, 1.4.3.3), encoded by SEED_fig_6666666_289278_peg_1958.

Genes: SEED_fig_6666666_289278_peg_2050, SEED_fig_6666666_289278_peg_4697, SEED_fig_6666666_289278_peg_3726, SEED_fig_6666666_289278_peg_958, SEED_fig_6666666_289278_peg_1268, SEED_fig_6666666_289278_peg_1269, SEED_fig_6666666_289278_peg_1271, SEED_fig_6666666_289278_peg_1958